A KEGG organism pathway
Organism: Aureimonas sp. OT7 (Prokaryotes > Bacteria > Alphaproteobacteria > Aureimonas)
Genes are placed on KEGG's reference pathway by orthology. The organism may not use every step.

Reaction sequence 1
1. Acetyl-CoA <=> Acetyl phosphate. Acetyl-CoA + Orthophosphate <=> CoA + Acetyl phosphate (R00230, EC 2.3.1.8). Catalysed by phosphate acetyltransferase: pta (IGS74_09780), IGS74_19990.
2. Acetyl phosphate <=> Acetate. ATP + Acetate <=> ADP + Acetyl phosphate (R00315, EC 2.7.2.1). Catalysed by acetate kinase: IGS74_19995.

Reaction sequence 2 (genes listed for only part of it)
1. Acetyl-CoA => Pyruvate. Reaction R01196 or R10866. No gene is listed for this step.
2. Pyruvate => Phosphoenolpyruvate. ATP + Pyruvate + Orthophosphate <=> AMP + Phosphoenolpyruvate + Diphosphate (R00206, EC 2.7.9.1). Catalysed by pyruvate, orthophosphate dikinase: IGS74_08615.
3. Phosphoenolpyruvate => Oxaloacetate. Reaction R00345. No gene is listed for this step.
  Alternative to steps 2-3: Pyruvate => Oxaloacetate. ATP + Pyruvate + HCO3- <=> ADP + Orthophosphate + Oxaloacetate (R00344, EC 6.4.1.1). Catalysed by pyruvate carboxylase: pyc (IGS74_18605).
4. Oxaloacetate => (S)-Malate. (S)-Malate + NAD+ <=> Oxaloacetate + NADH + H+ (R00342, EC 1.1.1.37). Catalysed by malate dehydrogenase: mdh (IGS74_01930).
5. (S)-Malate <=> Fumarate. (S)-Malate <=> Fumarate + H2O (R01082, EC 4.2.1.2). Catalysed by fumarate hydratase, class I: IGS74_16295; fumarate hydratase, class II: fumC (IGS74_06715).
6. Fumarate <=> Succinate. Quinone + Succinate <=> Hydroquinone + Fumarate (R02164, EC 1.3.5.1). Catalysed by succinate dehydrogenase flavoprotein subunit: IGS74_04855; succinate dehydrogenase iron-sulfur subunit: IGS74_04875; succinate dehydrogenase cytochrome b subunit: sdhC (IGS74_04845); succinate dehydrogenase membrane anchor subunit: sdhD (IGS74_04850).
7. Succinate => Succinyl-CoA. ATP + Succinate + CoA <=> ADP + Orthophosphate + Succinyl-CoA (R00405, EC 6.2.1.5). Catalysed by succinyl-CoA synthetase alpha subunit: sucD (IGS74_01920); succinyl-CoA synthetase beta subunit: sucC (IGS74_01925).
8. Succinyl-CoA => 2-Oxoglutarate. Reaction R01197. No gene is listed for this step.
9. 2-Oxoglutarate => Isocitrate. Isocitrate + NADP+ <=> 2-Oxoglutarate + CO2 + NADPH + H+ (R00267, EC 1.1.1.42). Catalysed by isocitrate dehydrogenase: IGS74_15375.
10. Isocitrate => cis-Aconitate. Isocitrate <=> cis-Aconitate + H2O (R01900, EC 4.2.1.3). Catalysed by aconitate hydratase A / 2-methylisocitrate dehydratase: acnA (IGS74_04725).
11. cis-Aconitate => Citrate. Citrate <=> cis-Aconitate + H2O (R01325, EC 4.2.1.3). Catalysed by aconitate hydratase A / 2-methylisocitrate dehydratase: acnA.
12. Citrate => (3S)-Citryl-CoA. Reaction R01322. No gene is listed for this step.
13. (3S)-Citryl-CoA => Oxaloacetate + Acetyl-CoA. Reaction R00354. No gene is listed for this step.

Further reactions
  Acetyl-CoA => Malonyl-CoA. ATP + Acetyl-CoA + HCO3- <=> ADP + Orthophosphate + Malonyl-CoA (R00742, EC 6.4.1.2). Catalysed by acetyl-CoA carboxylase, biotin carboxylase subunit: accC (IGS74_13535); acetyl-CoA carboxylase carboxyl transferase subunit alpha: IGS74_04275; acetyl-CoA carboxylase carboxyl transferase subunit beta: IGS74_02685; acetyl-CoA carboxylase biotin carboxyl carrier protein: IGS74_02990, IGS74_13530.
  (S)-Methylmalonyl-CoA => (R)-Methylmalonyl-CoA. (R)-Methylmalonyl-CoA <=> (S)-Methylmalonyl-CoA (R02765, EC 5.1.99.1). Catalysed by methylmalonyl-CoA/ethylmalonyl-CoA epimerase: mce (IGS74_10380).
  (R)-Methylmalonyl-CoA <=> Succinyl-CoA (R00833, EC 5.4.99.2). Catalysed by methylmalonyl-CoA mutase: scpA (IGS74_14680), IGS74_14685.
  3-Methylfumaryl-CoA => (3S)-Citramalyl-CoA. 3-Methylfumaryl-CoA + H2O <=> (3S)-Citramalyl-CoA (R09282, EC 4.2.1.153). Catalysed by 3-methylfumaryl-CoA hydratase: IGS74_02985, IGS74_16275.
  Acetoacetyl-CoA => Acetyl-CoA. 2 Acetyl-CoA <=> CoA + Acetoacetyl-CoA (R00238, EC 2.3.1.9). Catalysed by acetyl-CoA C-acetyltransferase: IGS74_02140, IGS74_08340, IGS74_16690, IGS74_18560.
  Formate + Tetrahydrofolate => 10-Formyltetrahydrofolate. Tetrahydrofolate + Formate + ATP <=> ADP + Orthophosphate + 10-Formyltetrahydrofolate (R00943, EC 6.3.4.3). Catalysed by formate--tetrahydrofolate ligase: IGS74_17665.
  10-Formyltetrahydrofolate => 5,10-Methenyltetrahydrofolate. 5,10-Methenyltetrahydrofolate + H2O <=> 10-Formyltetrahydrofolate + H+ (R01655, EC 3.5.4.9). Catalysed by methylenetetrahydrofolate dehydrogenase (NADP+) / methenyltetrahydrofolate cyclohydrolase: folD (IGS74_17490).
  5,10-Methenyltetrahydrofolate => 5,10-Methylenetetrahydrofolate. 5,10-Methylenetetrahydrofolate + NADP+ <=> 5,10-Methenyltetrahydrofolate + NADPH (R01220, EC 1.5.1.5). Catalysed by methylenetetrahydrofolate dehydrogenase (NADP+) / methenyltetrahydrofolate cyclohydrolase: folD.
  5,10-Methylenetetrahydrofolate => 5-Methyltetrahydrofolate. 5-Methyltetrahydrofolate + NAD+ <=> 5,10-Methylenetetrahydrofolate + NADH + H+ (R07168, EC 1.5.1.54). Catalysed by methylenetetrahydrofolate reductase (NADH): metF (IGS74_09395).
  Acetate => Acetyl-CoA. ATP + Acetate + CoA <=> AMP + Diphosphate + Acetyl-CoA (R00235, EC 6.2.1.1). Catalysed by acetyl-CoA synthetase: acs (IGS74_02125).

Name of this pathway: Carbon fixation pathways in prokaryotes - Aureimonas sp. OT7
KEGG pathway aala00720
Class: Metabolism > Energy metabolism

Modules complete in this genome
  Phosphate acetyltransferase-acetate kinase pathway, acetyl-CoA => acetate (M00579)
